Pathway: Inositol phosphate metabolism - Halanaeroarchaeum sulfurireducens M27-SA2
KEGG pathway hsf00562
Organism: Halanaeroarchaeum sulfurireducens M27-SA2 (Prokaryotes > Archaea > Methanobacteriota > Halanaeroarchaeum)
Projected from a reference pathway through KEGG orthologs, so not all of it need apply to this organism.
Class: Metabolism > Carbohydrate metabolism

[Reactions]
- 1D-myo-Inositol 3-phosphate => myo-Inositol. 1D-myo-Inositol 3-phosphate + H2O <=> myo-Inositol + Orthophosphate (R01187, EC 3.1.3.25). Catalysed by myo-inositol-1(or 4)-monophosphatase: suhB (HLASA_1373).
- Inositol 1-phosphate => myo-Inositol. Inositol 1-phosphate + H2O <=> myo-Inositol + Orthophosphate (R01185, EC 3.1.3.25). Catalysed by myo-inositol-1(or 4)-monophosphatase: suhB.
- Glycerone phosphate => D-Glyceraldehyde 3-phosphate. D-Glyceraldehyde 3-phosphate <=> Glycerone phosphate (R01015, EC 5.3.1.1). Catalysed by triosephosphate isomerase (TIM): tpiA (HLASA_1539).
- myo-Inositol 4-phosphate => myo-Inositol. myo-Inositol 4-phosphate + H2O <=> myo-Inositol + Orthophosphate (R01186, EC 3.1.3.25). Catalysed by myo-inositol-1(or 4)-monophosphatase: suhB.
